blankName (saracardoso/Metabolic_Models): Biopterin metabolism
Organism: Homo sapiens
27 reactions and 12 genes.

- GTP + H2O => 6-[(1S,2R)-1,2-dihydroxy-3-triphosphooxypropyl]-7,8-dihydropterin + formate + H+ in the cytosol. MAR04160 (EC 3.5.4.16), encoded by GCH1. PMID 10727395. KEGG R00424; MetaNetX MNXR100453.
- 6-[(1S,2R)-1,2-dihydroxy-3-triphosphooxypropyl]-7,8-dihydropterin => 6-pyruvoyltetrahydropterin + triphosphate in the cytosol. MAR04163 (EC 4.2.3.12), encoded by PTS. PMID 7493990. KEGG R04286; MetaNetX MNXR103331.
- 6-pyruvoyltetrahydropterin + 2 H+ + 2 NADPH <=> 2 NADP+ + tetrahydrobiopterin in the cytosol. MAR04165 (EC 1.1.1.153), encoded by SPR. KEGG R08208.
- dihydrobiopterin + H+ + NADPH <=> NADP+ + tetrahydrobiopterin in the cytosol. MAR04523 (EC 1.5.1.34), encoded by QDPR. PMID 7317032. KEGG R01794; MetaNetX MNXR105334, MNXR107173.
- O2 + tetrahydrobiopterin + tryptophan => 5-hydroxy-L-tryptophan + dihydrobiopterin + H2O in the cytosol. L-Tryptophan, Tetrahydrobiopterin:Oxygen Oxidoreductase (5-Hydroxylating) (EC 1.14.16.4), encoded by TPH1 or TPH2. Closed in the default model.
- 5-methyl-THF + dihydrobiopterin => 5,10-methylene-THF + H+ + tetrahydrobiopterin in the cytosol. MAR08740, no gene assigned. MetaNetX MNXR97459. Closed in the default model.
- 6-pyruvoyltetrahydropterin + H+ + NADPH => 6-lactoyl-5,6,7,8-tetrahydropterin + NADP+ in the cytosol. MAR04166 (EC 1.1.1.153, 1.1.1.220), encoded by SPR. PMID 1883349, 2511841. KEGG R04285; MetaNetX MNXR105367.
- 6-lactoyl-5,6,7,8-tetrahydropterin + H+ + NADPH => NADP+ + tetrahydrobiopterin in the cytosol. MAR04167 (EC 1.1.1.153), encoded by SPR. PMID 1883349. KEGG R01813; MetaNetX MNXR105336.
- 6-[(1S,2R)-1,2-dihydroxy-3-triphosphooxypropyl]-7,8-dihydropterin + 3 H2O => dihydroneopterin + 2 H+ + 3 Pi in the cytosol. MAR04816 (EC 3.1.3.1), encoded by ALPL or ALPP or ALPG or ALPI. PMID 1730777. KEGG R04620; MetaNetX MNXR95665. Closed in the default model.
- 2,5-diamino-6-(5-triphosphoryl-3,4-trihydroxy-2-oxopentyl)-amino-4-oxopyrimidine <=> 6-[(1S,2R)-1,2-dihydroxy-3-triphosphooxypropyl]-7,8-dihydropterin + H2O in the cytosol. MAR04817 (EC 3.5.4.16), encoded by GCH1. PMID 10727395. KEGG R04639; MetaNetX MNXR105370.
- 2,5-diaminopyrimidine nucleoside triphosphate + formate + H+ <=> formamidopyrimidine nucleoside triphosphate + H2O in the cytosol. MAR04833 (EC 3.5.4.16), encoded by GCH1. PMID 10727395. KEGG R05046; MetaNetX MNXR105382.
- GTP + H2O => 6-[(1S,2R)-1,2-dihydroxy-3-triphosphooxypropyl]-7,8-dihydropterin + formate + H+ in the nucleus. MAR04162 (EC 3.5.4.16), encoded by GCH1. PMID 10727395. KEGG R00424; MetaNetX MNXR100453.
- 2,5-diamino-6-(5-triphosphoryl-3,4-trihydroxy-2-oxopentyl)-amino-4-oxopyrimidine <=> 6-[(1S,2R)-1,2-dihydroxy-3-triphosphooxypropyl]-7,8-dihydropterin + H2O in the nucleus. MAR04818 (EC 3.5.4.16), encoded by GCH1. PMID 10727395. KEGG R04639; MetaNetX MNXR105370.
- 6-[(1S,2R)-1,2-dihydroxy-3-triphosphooxypropyl]-7,8-dihydropterin => 6-pyruvoyltetrahydropterin + triphosphate in the nucleus. MAR08738 (EC 4.2.3.12), encoded by PTS. KEGG R04286; MetaNetX MNXR103331.
- 6-pyruvoyltetrahydropterin + 2 H+ + 2 NADPH => 2 NADP+ + tetrahydrobiopterin in the nucleus. MAR08739 (EC 1.1.1.153), encoded by SPR. KEGG R08208; MetaNetX MNXR104500.
- 2,5-diaminopyrimidine nucleoside triphosphate + formate + H+ <=> formamidopyrimidine nucleoside triphosphate + H2O in the nucleus. MAR04834 (EC 3.5.4.16), encoded by GCH1. PMID 10727395. KEGG R05046; MetaNetX MNXR105382.
- GTP + H2O => formamidopyrimidine nucleoside triphosphate in the cytosol. MAR04169 (EC 3.5.4.16), encoded by GCH1. PMID 10727395. KEGG R00428; MetaNetX MNXR105308.
- GTP + H2O => formamidopyrimidine nucleoside triphosphate in the nucleus. MAR04170 (EC 3.5.4.16), encoded by GCH1. PMID 10727395. KEGG R00428; MetaNetX MNXR105308.
- 4alpha-hydroxytetrahydrobiopterin <=> H2O + O2-4a-cyclic-tetrahydrobiopterin in the cytosol. MAR04539 (EC 4.2.1.96), encoded by PCBD2 or PCBD1. PMID 10727395, 8921004, 10727395, 10727395, 10727395. MetaNetX MNXR103536.
- O2-4a-cyclic-tetrahydrobiopterin <=> quinonoid dihydrobiopterin in the cytosol. MAR04541 (EC 4.2.1.96), encoded by PCBD2 or PCBD1. MetaNetX MNXR103715.
- 4alpha-hydroxytetrahydrobiopterin <=> H2O + quinonoid dihydrobiopterin in the cytosol. MAR04543 (EC 4.2.1.96), encoded by PCBD2 or PCBD1. PMID 1988938, 1355046, 10727395. KEGG R04734; MetaNetX MNXR103474.
- 4alpha-hydroxytetrahydrobiopterin <=> H2O + O2-4a-cyclic-tetrahydrobiopterin in the nucleus. MAR04540 (EC 4.2.1.96), encoded by PCBD2 or PCBD1. PMID 10727395, 8921004, 10727395, 10727395, 10727395. MetaNetX MNXR103536.
- O2-4a-cyclic-tetrahydrobiopterin <=> quinonoid dihydrobiopterin in the nucleus. MAR04542 (EC 4.2.1.96), encoded by PCBD2 or PCBD1. PMID 8921004. MetaNetX MNXR103715.
- 4alpha-hydroxytetrahydrobiopterin <=> H2O + quinonoid dihydrobiopterin in the nucleus. MAR04544 (EC 4.2.1.96), encoded by PCBD2 or PCBD1. PMID 1988938, 1355046, 10727395. KEGG R04734; MetaNetX MNXR103474.
- 2,5-diamino-6-(5-triphosphoryl-3,4-trihydroxy-2-oxopentyl)-amino-4-oxopyrimidine <=> 2,5-diaminopyrimidine nucleoside triphosphate in the cytosol. MAR04835 (EC 3.5.4.16), encoded by GCH1. PMID 10727395. KEGG R05048; MetaNetX MNXR105383.
- 2,5-diamino-6-(5-triphosphoryl-3,4-trihydroxy-2-oxopentyl)-amino-4-oxopyrimidine <=> 2,5-diaminopyrimidine nucleoside triphosphate in the nucleus. MAR04836 (EC 3.5.4.16), encoded by GCH1. PMID 10727395. KEGG R05048; MetaNetX MNXR105383.
- 4alpha-hydroxytetrahydrobiopterin => dihydrobiopterin + H2O in the cytosol. MAR08538 (EC 4.2.1.96), encoded by PCBD2 or PCBD1. KEGG R04734; MetaNetX MNXR104802.

Genes: GCH1, PTS, SPR, QDPR, PCBD2, PCBD1, ALPL, ALPP, ALPG, ALPI, TPH1, TPH2